MetaCyc:glycolysis IV in Arabidopsis thaliana
Subsystem of Model Exported from COBRA Toolbox (emilpaulitz/PCM), a genome-scale metabolic model of Arabidopsis thaliana. It holds 9 reactions and 32 genes.

reaction | equation | compartment | EC | gene rule | PMID
2-phospho-D-glycerate hydro-lyase (phosphoenolpyruvate-forming) | 2-Phosphoglycerate ⇌ H2O, water + Phosphoenolpyruvate | chloroplast | 4.2.1.11 | LOC125216673 or lcl_NC_062967.1_prot_XP_047974387.1_4549 | -
D-glyceraldehyde 3-phosphate:NADP+ oxidoreductase | H2O, water + NADP+ + Glyceraldehyde 3-phosphate → NADPH + 2 H+, proton + 3-Phosphoglycerate | chloroplast | 1.2.1.9, 1.2.1.90 | - | -
ATP:D-fructose-6-phosphate 1-phosphotransferase | Adenosine 5-triphosphate + H+, proton + D-Fructose 6-phosphate → Adenosine 5-diphosphate + Fructose 1,6-bisphosphate | chloroplast | 2.7.1.11 | LOC125202846 or LOC125208572 or LOC125211493 or lcl_NC_062965.1_prot_XP_047957283.1_1725 or lcl_NC_062966.1_prot_XP_047964170.1_555 or lcl_NC_062966.1_prot_XP_047964171.1_556 or lcl_NC_062966.1_prot_XP_047964172.1_559 or lcl_NC_062966.1_prot_XP_047964173.1_557 or lcl_NC_062966.1_prot_XP_047964174.1_558 or lcl_NC_062967.1_prot_XP_047967276.1_9303 | -
ATP:3-phospho-D-glycerate 1-phosphotransferase | Adenosine 5-triphosphate + 3-Phosphoglycerate ⇌ Adenosine 5-diphosphate + 3-Phospho-D-glyceroyl phosphate | chloroplast | 2.7.2.3 | LOC125194092 or lcl_NC_062969.1_prot_XP_047944677.1_5291 or lcl_NC_062970.1_prot_XP_047948073.1_5818 or lcl_NC_062970.1_prot_XP_047948434.1_5817 | -
Pyr kinase | Adenosine 5-diphosphate + Phosphoenolpyruvate + H+, proton → Adenosine 5-triphosphate + Pyruvate | chloroplast | 2.7.1.40 | ((lcl_NC_062967.1_prot_XP_047964369.1_8456 or lcl_NC_062967.1_prot_XP_047964370.1_8457) and lcl_NC_062965.1_prot_XP_047982383.1_770) or (lcl_NC_062965.1_prot_XP_047982383.1_770 and lcl_NC_062966.1_prot_XP_047964048.1_2354) | -
D-glyceraldehyde-3-phosphate:NAD+ oxidoreductase (phosphorylating) | NAD+ + Orthophosphate + Glyceraldehyde 3-phosphate ⇌ NADH + H+, proton + 3-Phospho-D-glyceroyl phosphate | chloroplast | 1.2.1.12, 1.2.1.59 | lcl_NC_062970.1_prot_XP_047950914.1_5829 | -
D-fructose-1,6-bisphosphate D-glyceraldehyde-3-phosphate-lyase (glycerone-phosphate-forming) | Fructose 1,6-bisphosphate ⇌ 4 H+, proton + Dihydroxyacetone phosphate + Glyceraldehyde 3-phosphate | chloroplast | 4.1.2.13 | LOC125186428 or LOC125214326 or LOC125214346 or lcl_NC_062967.1_prot_XP_047971265.1_9161 or lcl_NC_062967.1_prot_XP_047971294.1_6702 or lcl_NC_062969.1_prot_XP_047938742.1_1811 | -
D-glyceraldehyde-3-phosphate aldose-ketose-isomerase | Glyceraldehyde 3-phosphate ⇌ Dihydroxyacetone phosphate | chloroplast | 5.3.1.1 | LOC125190300 or lcl_NC_062969.1_prot_XP_047943528.1_1829 | -
D-phosphoglycerate 2,3-phosphomutase | 2-Phosphoglycerate ⇌ 3-Phosphoglycerate | chloroplast | 5.4.2.11, 5.4.2.12 | lcl_NC_062965.1_prot_XP_047955220.1_1353 or lcl_NC_062965.1_prot_XP_047955221.1_1354 or lcl_NC_062965.1_prot_XP_047955223.1_1355 | -